One subsystem of Path2Models BMID000000142158, a genome-scale metabolic model of Meiothermus ruber (strain ATCC 35948 / DSM 1279 / VKM B-1258 / 21): 1 reaction and 1 gene.
The model assigns no subsystems; reactions are grouped by the KEGG pathway of their KEGG reaction, so a group may be only a fragment of its pathway. Arrows are two-way because the pipeline did not curate directions.

1. L-Phenylalanine:2-oxoglutarate aminotransferase, EC 2.6.1.1, 2.6.1.24, 2.6.1.42, 2.6.1.5, 2.6.1.57, 2.6.1.58, 2.6.1.60, 2.6.1.7, 2.6.1.9
   2-oxoglutarate + L-phenylalanine <=> keto-phenylpyruvate + L-glutamate  (intracellular)
   Genes: MetaCyc_GI6U_2453_MONOMER

Subsystem: Tropane, piperidine and pyridine alkaloid biosynthesis